Cardiolipin Biosynthesis CL(22:5(4Z,7Z,10Z,13Z,16Z)/20:2(11Z,14Z)/16:1(9Z)/18:1(9Z)) (SMP0247385)

Organism: Homo sapiens
Category: Metabolite Pathway / Metabolic

Summary:
Cardiolipin (CL) is an important component of the inner mitochondrial membrane where it constitutes about 20% of the total lipid composition. It is essential for the optimal function of numerous enzymes that are involved in mitochondrial energy metabolism (Wikipedia). Cardiolipin biosynthesis occurs mainly in the mitochondria, but there also exists an alternative synthesis route for CDP-diacylglycerol that takes place in the endoplasmic reticulum. This second route may supplement this pathway. All membrane-localized enzymes are coloured dark green in the image. First, dihydroxyacetone phosphate (or glycerone phosphate) from glycolysis is used by the cytosolic enzyme glycerol-3-phosphate dehydrogenase [NAD(+)] to synthesize sn-glycerol 3-phosphate. Second, the mitochondrial outer membrane enzyme glycerol-3-phosphate acyltransferase esterifies an acyl-group to the sn-1 position of sn-glycerol 3-phosphate to form 1-acyl-sn-glycerol 3-phosphate (lysophosphatidic acid or LPA). Third, the enzyme 1-acyl-sn-glycerol-3-phosphate acyltransferase converts LPA into phosphatidic acid (PA or 1,2-diacyl-sn-glycerol 3-phosphate) by esterifying an acyl-group to the sn-2 position of the glycerol backbone. PA is then transferred to the inner mitochondrial membrane to continue cardiolipin synthesis. Fourth, magnesium-dependent phosphatidate cytidylyltransferase catalyzes the conversion of PA into CDP-diacylglycerol. Fifth, CDP-diacylglycerol--glycerol-3-phosphate 3-phosphatidyltransferase synthesizes phosphatidylglycerophosphate (PGP). Sixth, phosphatidylglycerophosphatase and protein-tyrosine phosphatase dephosphorylates PGP to form phosphatidylglycerol (PG). Last, cardiolipin synthase catalyzes the synthesis of cardiolipin by transferring a phosphatidyl group from a second CDP-diacylglycerol to PG. It requires a divalent metal cation cofactor.

Proteins:
Glycerol-3-phosphate dehydrogenase [NAD(+)], cytoplasmic (GPD1, P21695); 1-Acyl-sn-glycerol-3-phosphate acyltransferase epsilon (AGPAT5, Q9NUQ2); Phosphatidate cytidylyltransferase 2 (CDS2, O95674); CDP-diacylglycerol--glycerol-3-phosphate 3-phosphatidyltransferase, mitochondrial (PGS1, Q32NB8); Phosphatidylglycerophosphatase and protein-tyrosine phosphatase 1 (PTPMT1, Q8WUK0); Cardiolipin synthase (CRLS1, Q9UJA2); Glycerol-3-phosphate acyltransferase

Genes in the diagram:
GPAM

Metabolites:
CDP-DG(16:1(9Z)/18:1(9Z)); Coenzyme A; Cytidine monophosphate; Cytidine triphosphate; Dihydroxyacetone phosphate; Eicosadienoyl-CoA; Glycerol 3-phosphate; Hydrogen Ion; LysoPA(22:5(4Z,7Z,10Z,13Z,16Z)/0:0); NAD; NADH; Osbondoyl-CoA; PA(22:5(4Z,7Z,10Z,13Z,16Z)/20:2(11Z,14Z)); PG(16:0/16:0); Phosphate; Pyrophosphate; Water

Reactions among these elements:
1. Dihydroxyacetone phosphate + NADH => Glycerol 3-phosphate + NAD; enzyme: Glycerol-3-phosphate dehydrogenase [NAD(+)], cytoplasmic (GPD1)
2. Osbondoyl-CoA + Glycerol 3-phosphate => Coenzyme A + LysoPA(22:5(4Z,7Z,10Z,13Z,16Z)/0:0); enzyme: Glycerol-3-phosphate acyltransferase (GPAM)

References:
PMID 16678169, PMID 21173190, PMID 22409430, PMID 18238778, PMID 16460752, PMID 24549054, PMID 7772607, PMID 14702039, PMID 17974005